Nitrogen metabolism in an organism or community that the file does not name
Subsystem of E. coli iJR904 (bioasp/meneco-pp), a genome-scale metabolic model of an organism or community that the file does not name. It holds 14 reactions.
The model file names no subsystems; reactions are grouped by the subsystem or pathway that their identifiers have in BiGG, VMH, KEGG or MetaCyc, so a group may be only a fragment of its pathway.

1. 4-(2-Aminoethyl)-1,2-benzenediol:oxygen oxidoreductase(deaminating)(flavin-containing), EC 1.4.3.21, 1.4.3.4, 1.4.9.2
   Dopamine + H2O + O2 -> Hydrogen peroxide + 3,4-Dihydroxyphenylacetaldehyde + Ammonium  (periplasm)

2. Allantoinase, EC 3.5.2.5
   Allantoin + H2O -> H+ + Allantoate  (cytosol)

3. Carbamate kinase, EC 2.7.2.2
   ATP C10H12N5O13P3 + CO2 + Ammonium <-> ADP C10H12N5O10P2 + 2 H+ + Carbamoyl phosphate  (cytosol)

4. Cyanate aminohydrolase, EC 4.2.1.104
   Cyanate + 3 H+ + Bicarbonate -> 2 CO2 + Ammonium  (cytosol)

5. NADH:flavorubredoxin oxidoreductase, EC 1.7.1.14
   H+ + NADH + 2 Nitric oxide -> H2O + NAD+ + Nitrous oxide  (cytosol)

6. Nitrate reductase (Menaquinol-8) (periplasm), EC 1.7.99.4
   Menaquinol 8 [cytosol] + Nitrate [periplasm] -> Menaquinone 8 [cytosol] + Nitrite [periplasm] + H2O [periplasm]

7. Nitrite Reductase (Ubiquinole-8, periplasm)
   3 Ubiquinol-8 [cytosol] + 2 H+ [periplasm] + Nitrite [periplasm] -> Ammonium [periplasm] + 2 H2O [periplasm] + 3 Ubiquinone-8 [cytosol]

8. Nitrite Reductase (Menaquinole-8, periplasm)
   3 Menaquinol 8 [cytosol] + 2 H+ [periplasm] + Nitrite [periplasm] -> 3 Menaquinone 8 [cytosol] + Ammonium [periplasm] + 2 H2O [periplasm]

9. Nitric oxide dioxygenase, EC 1.14.12.17
   NADH + 2 Nitric oxide + 2 O2 -> H+ + 2 Nitrate + NAD+  (cytosol)

10. Nitric oxide dioxygenase, EC 1.14.12.17
   NADPH + 2 Nitric oxide + 2 O2 -> NADP+ + H+ + 2 Nitrate  (cytosol)

11. Oxamate transcarbamoylase, EC 2.1.3.5
   Oxalureate + Phosphate -> Carbamoyl phosphate + Oxamate  (cytosol)

12. Phenethylamine oxidase, EC 1.4.3.21, 1.4.3.22, 1.4.3.4
   H2O + O2 + Phenethylamine -> Phenylacetaldehyde + Hydrogen peroxide + Ammonium  (periplasm)

13. Tyramine:oxygen oxidoreductase(deaminating)(flavin-containing) (periplasm), EC 1.4.3.21, 1.4.3.22, 1.4.3.4
   H2O + O2 + Tyramine -> 4-Hydroxyphenylacetaldehyde + Hydrogen peroxide + Ammonium  (periplasm)

14. Ureidoglycolate hydrolase, EC 3.5.1.116, 3.5.3.19
   2 H+ + H2O + (-)-Ureidoglycolate -> CO2 + 2 Ammonium + Glyoxylate  (cytosol)